# Nitrotoluene degradation - Escherichia coli O150:H5 SE15 (commensal)
KEGG pathway ese00633
Organism: Escherichia coli O150:H5 SE15 (commensal) (Prokaryotes > Bacteria > Enterobacteria > Escherichia)
Genes are placed on KEGG's reference pathway by orthology. The organism may not use every step.
Class: Metabolism > Xenobiotics biodegradation and metabolism

Reactions:
Trinitrotoluene => 4-Hydroxylamino-2,6-dinitrotoluene. Trinitrotoluene + 2 NADPH + 2 H+ <=> 4-Hydroxylamino-2,6-dinitrotoluene + 2 NADP+ + H2O (R08014, EC 1.-.-.-). Catalysed by nitroreductase: ECSF_0776; nitroreductase / dihydropteridine reductase: ECSF_0508; N-ethylmaleimide reductase: ECSF_1513.
2,4-Diamino-6-nitrotoluene <=> 2,4-Diamino-6-hydroxylaminotoluene (R08034, EC 1.12.99.6). Catalysed by hydrogenase large subunit: ECSF_0887, ECSF_2825; hydrogenase small subunit: ECSF_2828, ECSF_0886.
Trinitrotoluene => 4-Hydroxylamino-2,6-dinitrotoluene. Trinitrotoluene + 2 NADH + 2 H+ <=> 4-Hydroxylamino-2,6-dinitrotoluene + 2 NAD+ + H2O (R08017, EC 1.-.-.-). Catalysed by nitroreductase: ECSF_0776; nitroreductase / dihydropteridine reductase: ECSF_0508; N-ethylmaleimide reductase: ECSF_1513.
Trinitrotoluene => 2-Hydroxylamino-4,6-dinitrotoluene. Trinitrotoluene + 2 NADH + 2 H+ <=> 2-Hydroxylamino-4,6-dinitrotoluene + 2 NAD+ + H2O (R08042, EC 1.-.-.-). Catalysed by nitroreductase: ECSF_0776; nitroreductase / dihydropteridine reductase: ECSF_0508; N-ethylmaleimide reductase: ECSF_1513.
